Pathway: Nitrogen metabolism - Methanococcus maripaludis KA1
KEGG pathway mmak00910
Organism: Methanococcus maripaludis KA1 (Prokaryotes > Archaea > Methanobacteriota > Methanococcus)
Genes are placed on KEGG's reference pathway by orthology. The organism may not use every step.
Class: Metabolism > Energy metabolism

Reactions
Nitrogen => Ammonia. 16 ATP + Nitrogen + 8 Reduced ferredoxin + 8 H+ + 16 H2O <=> 16 Orthophosphate + 16 ADP + 8 Oxidized ferredoxin + 2 Ammonia + Hydrogen (R05185, EC 1.18.6.1). Catalysed by nitrogenase molybdenum-iron protein alpha chain: nifD (MMKA1_09480); nitrogenase iron protein NifH: nifH (MMKA1_01520), nifH (MMKA1_09450); nitrogenase molybdenum-iron protein beta chain: nifK (MMKA1_09490).
Ammonia => L-Glutamine. ATP + L-Glutamate + Ammonia <=> ADP + Orthophosphate + L-Glutamine (R00253, EC 6.3.1.2). Catalysed by glutamine synthetase: glnA (MMKA1_13810).
CO2 => HCO3-. HCO3- + H+ <=> CO2 + H2O (R10092, EC 4.2.1.1). Catalysed by carbonic anhydrase: MMKA1_15240; carbonic anhydrase: MMKA1_11090, MMKA1_12340; carbonic anhydrase: MMKA1_00510.
Hydroxylamine => Ammonia. Ammonia + NAD+ + H2O <=> Hydroxylamine + NADH + H+ (R00143, EC 1.7.99.1). Catalysed by hydroxylamine reductase: hcp (MMKA1_07730).

Modules complete in this genome
Nitrogen fixation, nitrogen => ammonia (M00175)
